One subsystem of filtered-Reactions.tbl (DriesClose/Validation-PaRMMoSaHN), a genome-scale metabolic model of an organism or community that the file does not name: 8 reactions and 6 genes.

1. (R)-Acetoin:NAD+ oxidoreductase, EC 1.1.1.303
   NAD + (-)-acetoin ⇌ H+ + NADH + DTYL  (cytosol)
   Genes: KDHFCO_00395

2. pyruvate:pyruvate acetaldehydetransferase (decarboxylating), EC 2.2.1.6, 4.1.3.18
   H+ + 2 Pyruvate → CO2 + ALCTT  (cytosol)
   Genes: KDHFCO_06685 and (KDHFCO_06690 or KDHFCO_06850 or KDHFCO_12040)

3. 2-Acetolactate pyruvate-lyase (carboxylating), EC 2.2.1.6, 4.1.3.18
   ALCTT + TPP ⇌ Pyruvate + 2-Hydroxyethyl-ThPP  (cytosol)
   Genes: KDHFCO_06685 and (KDHFCO_06690 or KDHFCO_06850 or KDHFCO_12040)

4. pyruvate:thiamin diphosphate acetaldehydetransferase (decarboxylating), EC 2.2.1.6, 4.1.3.18
   H+ + Pyruvate + TPP → CO2 + 2-Hydroxyethyl-ThPP  (cytosol)
   Genes: KDHFCO_00395 and (KDHFCO_00400 or KDHFCO_06685) and (KDHFCO_06690 or KDHFCO_06850 or KDHFCO_12040)

5. (S)-2-Aceto-2-hydroxybutanoate pyruvate-lyase (carboxylating), EC 2.2.1.6, 4.1.3.18
   2-Hydroxyethyl-ThPP + 2-Oxobutyrate ⇌ TPP + 2-Aceto-2-hydroxybutanoate  (cytosol)
   Genes: KDHFCO_06685 and (KDHFCO_06690 or KDHFCO_06850 or KDHFCO_12040)

6. (S)-2-Acetolactate pyruvate-lyase (carboxylating), EC 2.2.1.6, 4.1.3.18
   TPP + (2S)-2-hydroxy-2-methyl-3-oxobutanoate ⇌ Pyruvate + 2-Hydroxyethyl-ThPP  (cytosol)
   Genes: KDHFCO_06685 and (KDHFCO_06690 or KDHFCO_06850 or KDHFCO_12040)

7. pyruvate:2-oxobutanoate acetaldehydetransferase (decarboxylating), EC 2.2.1.6, 4.1.3.18
   H+ + Pyruvate + 2-Oxobutyrate → CO2 + 2-Aceto-2-hydroxybutanoate  (cytosol)
   Genes: KDHFCO_06685 and (KDHFCO_06690 or KDHFCO_06850 or KDHFCO_12040)

8. pyruvate:pyruvate acetaldehydetransferase (decarboxylating), EC 2.2.1.6, 4.1.3.18
   H+ + 2 Pyruvate → CO2 + (2S)-2-hydroxy-2-methyl-3-oxobutanoate  (cytosol)
   Genes: KDHFCO_06685 and (KDHFCO_06690 or KDHFCO_06850 or KDHFCO_12040)

Subsystem: pyruvate fermentation to (R)-acetoin I